One subsystem of SRR9220207.asm1 (Gibbons-Lab/2021_microbiome_course_data), a genome-scale metabolic model of an organism or community that the file does not name: 6 reactions and 9 genes.
The model file names no subsystems; reactions are grouped by the subsystem or pathway that their identifiers have in BiGG, VMH, KEGG or MetaCyc, so a group may be only a fragment of its pathway.

1. GABA transport via ABC system  periplasm
   4-Aminobutanoate [periplasm] + ATP [cytosol] + H2O [cytosol] → 4-Aminobutanoate [cytosol] + ADP [cytosol] + H+ [cytosol] + Phosphate [cytosol]
   Genes: k141_26_2

2. D amino valeric acid transport via ABC system  periplasm
   5-Aminopentanoate [periplasm] + ATP [cytosol] + H2O [cytosol] → 5-Aminopentanoate [cytosol] + ADP [cytosol] + H+ [cytosol] + Phosphate [cytosol]
   Genes: k141_90_4 and k141_90_5 and k141_90_6 and k141_90_7

3. L Alaninylglutamate  LalaLglu  transport via ABC system  periplasm
   L-alanine-L-glutamate [periplasm] + ATP [cytosol] + H2O [cytosol] → L-alanine-L-glutamate [cytosol] + ADP [cytosol] + H+ [cytosol] + Phosphate [cytosol]
   Genes: k141_164_34 and k141_164_35 and k141_164_36

4. Phenylacetaldehyde transport via ABC system  periplasm
   ATP [cytosol] + H2O [cytosol] + Phenylacetaldehyde [periplasm] → ADP [cytosol] + H+ [cytosol] + Phenylacetaldehyde [cytosol] + Phosphate [cytosol]
   Genes: k141_119_28

5. Phenyl ethylamine transport via ABC system  periplasm
   ATP [cytosol] + H2O [cytosol] + Phenethylamine [periplasm] → ADP [cytosol] + H+ [cytosol] + Phenethylamine [cytosol] + Phosphate [cytosol]
   Genes: k141_119_28

6. Urea transport via ABC system (periplasm)
   ATP [cytosol] + H2O [cytosol] + Urea [periplasm] → ADP [cytosol] + H+ [cytosol] + Phosphate [cytosol] + Urea [cytosol]
   Genes: k141_90_4 and k141_90_6 and k141_90_7

Subsystem: Transport, ABC system